Arginine and proline metabolism in Bacteroides fragilis YCH46
Subsystem of AGORA 1.03 Bacteroides fragilis YCH46, a genome-scale metabolic model of Bacteroides fragilis YCH46. It holds 23 reactions and 19 genes.

reaction | equation | compartment | EC | gene rule | PMID
5DOAN: 5-deoxyadenosine nuclosidase | 5-Deoxyadenosine + H2O → 5-deoxyribose + Adenine | cytosol | - | - | -
ACOCT: N-acetylornithine carbamoyltransferase | N(2)-acetyl-L-ornithine + Carbamoyl phosphate → N-Acetyl-L-citrulline + phosphate | cytosol | - | 295405.11.peg.511 | -
ACOTA: acetylornithine transaminase | N(2)-acetyl-L-ornithine + 2-Oxoglutarate ⇌ 2-acetamido-5-oxopentanoate + L-glutamate(1-) | cytosol | 2.6.1.11 | 6666666.58861.peg.587 | -
GLU5K: glutamate 5-kinase | ATP + L-glutamate(1-) → ADP + L-Glutamate 5-phosphate | cytosol | 2.7.2.11 | 295405.11.peg.515 | -
G5SDr: Glutamate-5-semialdehyde dehydrogenase, reversible | L-Glutamate 5-phosphate + H+ + NADPH ⇌ L-Glutamate 5-semialdehyde + NADP+ + phosphate | cytosol | - | 6666666.58861.peg.552 | -
ORNTAC: ornithine transacetylase | N(2)-acetyl-L-ornithine + L-glutamate(1-) ⇌ N-acetyl-L-glutamate(2-) + Ornithine | cytosol | 2.3.1.35 | 6666666.58861.peg.427 | -
ACGK: acetylglutamate kinase | N-acetyl-L-glutamate(2-) + ATP → N-acetyl-L-gamma-glutamyl phosphate(3-) + ADP | cytosol | 2.7.2.8 | 6666666.58861.peg.298 | -
HYPSUCORNS: putative succinylornthine synthesis (hypothetical reaction) | Ornithine + Succinate → H2O + N2-Succinyl-L-ornithine | cytosol | - | - | -
SUCORNTC: N-succinyl-L-ornithine transcarbamylase | Carbamoyl phosphate + N2-Succinyl-L-ornithine → phosphate + N-succinyl-L-citrulline | cytosol | - | - | -
SUCCITRDSs: N-succinyl-L-citrulline desuccinylase (spontaneous) | H2O + N-succinyl-L-citrulline → L-citrulline + H+ + Succinate | cytosol | - | - | -
ADMDCr: Adenosylmethionine decarboxylase | S-Adenosyl-L-methionine + H+ ⇌ S-Adenosylmethioninamine + CO2 | cytosol | - | - | -
ARGDC: arginine decarboxylase | L-argininium(1+) + H+ → agmatinium(2+) + CO2 | cytosol | 4.1.1.19 | 6666666.58861.peg.297 | -
AGMD: Agmantine deiminase | agmatinium(2+) + H2O → N-Carbamoylputrescine + Ammonium | cytosol | - | 6666666.58861.peg.2460 | -
NCPTRCA: N-Carbamoylputrescine amidase | H2O + 2 H+ + N-Carbamoylputrescine → CO2 + Ammonium + Putrescine | cytosol | - | 6666666.58861.peg.2459 | -
EHGLAT: L-Erythro-4-Hydroxyglutamate:2-Oxoglutarate Aminotransferase | 2-Oxoglutarate + erythro-4-hydroxy-L-glutamate(1-) → 4-hydroxy-2-oxoglutarate(2-) + L-glutamate(1-) | cytosol | 2.6.1.23 | 6666666.58861.peg.2124 or 6666666.58861.peg.4542 or 6666666.58861.peg.654 or 6666666.58861.peg.4077 or 6666666.58861.peg.1650 | -
DDPGA: 2-dehydro-3-deoxy-phosphogluconate aldolase | 4-hydroxy-2-oxoglutarate(2-) ⇌ glyoxylate + pyruvate | cytosol | 4.1.3.16, 4.1.3.42 | 6666666.58861.peg.2782 and 6666666.58861.peg.2782 | -
MTAN: methylthioadenosine nucleosidase | 5-Methylthioadenosine + H2O → 5-Methylthio-D-ribose + Adenine | cytosol | 3.2.2.16, 3.2.2.9 | 6666666.58861.peg.3716 and 6666666.58861.peg.3716 | -
P5CRyr: L-ProlineNADP+ 5-oxidoreductase | NADP+ + L-proline ⇌ 1-Pyrroline-5-carboxylate + 2 H+ + NADPH | cytosol | - | 6666666.58861.peg.586 | -
PRO1x: L-ProlineNAD+ 5-Oxidoreductase | NAD+ + L-proline → 1-Pyrroline-5-carboxylate + 2 H+ + NADH | cytosol | 1.5.1.2, 1.5.99.8 | 6666666.58861.peg.586 | -
PROD2: Proline Dehydrogenase | FAD + L-proline → 1-Pyrroline-5-carboxylate + FADH2 + H+ | cytosol | 1.5.-.-, 1.5.99.8 | 6666666.58861.peg.3920 | -
PROD3: Proline dehydrogenase (trans-4-Hydroxy-L-proline) | trans-4-hydroxy-L-proline + FAD ⇌ L-1-Pyrroline-3-hydroxy-5-carboxylate + FADH2 + H+ | cytosol | - | 6666666.58861.peg.3920 | -
SPMDAT1: Spermidine acetyltransferase | Acetyl-CoA + Spermidine → N(1)-acetylspermidinium(2+) + CoA + H+ | cytosol | 2.3.1.57 | 6666666.58861.peg.2122 | -
SPMDAT2: Spermidine acetyltransferase (N8) | Acetyl-CoA + Spermidine → CoA + H+ + N(8)-acetylspermidinium(2+) | cytosol | 2.3.1.57, 2.6.1.29 | 6666666.58861.peg.2122 | -

Genes: 6666666.58861.peg.298, 295405.11.peg.511, 6666666.58861.peg.587, 6666666.58861.peg.2460, 6666666.58861.peg.297, 6666666.58861.peg.2782, 6666666.58861.peg.2124, 6666666.58861.peg.4542, 6666666.58861.peg.654, 6666666.58861.peg.4077, 6666666.58861.peg.1650, 6666666.58861.peg.552, 295405.11.peg.515, 6666666.58861.peg.3716, 6666666.58861.peg.2459, 6666666.58861.peg.427, 6666666.58861.peg.586, 6666666.58861.peg.3920, 6666666.58861.peg.2122